One carbon pool by folate in Dialister sp. Marseille-P5638 & CAG:357 (metagenomic species pangenome msp_0215)
Subsystem of Gut microbiome atlas model msp_0215, a genome-scale metabolic model of Dialister sp. Marseille-P5638 & CAG:357 (metagenomic species pangenome msp_0215). It holds 16 reactions.
The model file names no subsystems; reactions are grouped by the subsystem or pathway that their identifiers have in BiGG, VMH, KEGG or MetaCyc, so a group may be only a fragment of its pathway.

- NADH + H+ + Dihydrofolate → NAD + Tetrahydrofolate in the cytosol. 5,6,7,8-Tetrahydrofolate:NAD+ oxidoreductase (EC 1.5.1.3), no gene assigned.
- ATP + Formate + Tetrahydrofolate → ADP + Phosphate + 10-Formyltetrahydrofolate in the cytosol. Formate:tetrahydrofolate ligase (ADP-forming) (EC 3.5.4.9, 6.3.4.3), no gene assigned.
- H2O + 5-10-Methenyltetrahydrofolate ⇌ H+ + 10-Formyltetrahydrofolate in the cytosol. 5,10-Methenyltetrahydrofolate 5-hydrolase(decyclizing) (EC 3.5.4.9, 6.3.4.3), no gene assigned.
- 10-Formyltetrahydrofolate + L-Methionyl-tRNA → H+ + Tetrahydrofolate + N-Formylmethionyl-tRNA in the cytosol. 10-Formyltetrahydrofolate:L-methionyl-tRNA N-formyltransferase (EC 2.1.2.9), no gene assigned.
- 2 NADP + Tetrahydrofolate → 2 NADPH + 2 H+ + Folate in the cytosol. dihydrofolate reductase (EC 1.5.1.3), no gene assigned.
- 2 NAD + Tetrahydrofolate ⇌ 2 NADH + 2 H+ + Folate in the cytosol. 5,6,7,8-Tetrahydrofolate:NAD+ oxidoreductase (EC 1.5.1.3), no gene assigned.
- NADPH + H+ + Dihydrofolate → NADP + Tetrahydrofolate in the cytosol. 5,6,7,8-Tetrahydrofolate:NADP+ oxidoreductase (EC 1.5.1.3), no gene assigned.
- NADP + 5-10-Methylenetetrahydrofolate ⇌ NADPH + 5-10-Methenyltetrahydrofolate in the cytosol. 5,10-methylenetetrahydrofolate:NADP+ oxidoreductase (EC 1.5.1.5), no gene assigned.
- H2O + 5-10-Methenyltetrahydrofolate + GAR → 2 H+ + Tetrahydrofolate + N-Formyl-GAR in the cytosol. rxn03005 (EC 2.1.2.2), no gene assigned.
- NADPH + H+ + 5-10-Methylenetetrahydrofolate → NADP + 5-Methyltetrahydrofolate in the cytosol. 5-methyltetrahydrofolate:NADP+ oxidoreductase (EC 1.5.1.20, 1.7.99.5), no gene assigned.
- NAD + Dihydrofolate → NADH + H+ + Folate in the cytosol. Dihydrofolate:NAD+ oxidoreductase (EC 1.5.1.3), no gene assigned.
- NADP + Dihydrofolate → NADPH + H+ + Folate in the cytosol. Dihydrofolate:NADP+ oxidoreductase (EC 1.5.1.3), no gene assigned.
- ATP + 5-Formyltetrahydrofolate → ADP + Phosphate + 5-10-Methenyltetrahydrofolate in the cytosol. 5-Formyltetrahydrofolate cyclo-ligase (ADP-forming) (EC 6.3.3.2), no gene assigned.
- 2 H+ + 5-Formiminotetrahydrofolate → NH3 + 5-10-Methenyltetrahydrofolate in the cytosol. 5-Formiminotetrahydrofolate ammonia-lyase (cyclizing) (EC 4.3.1.4), no gene assigned.
- L-Glutamate + 5-Formyltetrahydrofolate → H+ + Tetrahydrofolate + N-Formyl-L-glutamate in the cytosol. 5-Formyltetrahydrofolate:L-glutamate N-formiminotransferase (EC 2.1.2.5), no gene assigned.
- NADH + H+ + 5-10-Methylenetetrahydrofolate → NAD + 5-Methyltetrahydrofolate in the cytosol. 5-methyltetrahydrofolate:NAD+ oxidoreductase (EC 1.5.1.20), no gene assigned.